L-leucine biosynthesis in Clostridiales bacterium
Subsystem of Generated by homology with MetaCyc database (JunGeng/Microbiota-D3), a genome-scale metabolic model of Clostridiales bacterium. It holds 3 reactions and 9 genes.

1. L-leucine:2-oxoglutarate aminotransferase;leucine aminotransferase;leucine transaminase, EC 2.6.1.6, 2.6.1.42
   2-oxoglutarate + L-leucine <-> 4-methyl-2-oxopentanoate + L-glutamate  (system)
   Genes: WP_008721374.1

2. (2R,3S)-3-isopropylmalate hydro-lyase (2-isopropylmaleate-forming)
   (2R,3S)-3-isopropylmalate <-> 2-isopropylmaleate + H2O  (system)
   Genes: WP_008717004.1 or WP_008717005.1 or WP_008717050.1 or WP_008717052.1 or WP_008717054.1 or WP_008717055.1 or WP_008726502.1 or WP_050927251.1

3. 3-isopropylmalate dehydratase;(2S)-2-isopropylmalate hydro-lyase (2-isopropylmaleate-forming)
   2-isopropylmaleate + H2O <-> (2S)-2-isopropylmalate  (system)
   Genes: WP_008717004.1 or WP_008717005.1 or WP_008717050.1 or WP_008717052.1 or WP_008717054.1 or WP_008717055.1 or WP_008726502.1 or WP_050927251.1